# Ascorbate and aldarate metabolism - Escherichia coli O145:H28 RM13516 (EHEC)
KEGG pathway ecoh00053
Organism: Escherichia coli O145:H28 RM13516 (EHEC) (Prokaryotes > Bacteria > Enterobacteria > Escherichia)
Genes are placed on KEGG's reference pathway by orthology. The organism may not use every step.
Class: Metabolism > Carbohydrate metabolism

Ascorbate degradation, ascorbate => D-xylulose-5P (module M00550, complete in this genome)
(1) Ascorbate => L-Ascorbate 6-phosphate. Protein N(pi)-phospho-L-histidine + Ascorbate <=> Protein histidine + L-Ascorbate 6-phosphate (R07671, EC 2.7.1.194). Catalysed by ascorbate PTS system EIIA or EIIAB component: ptxA (ECRM13516_5152); ascorbate PTS system EIIB component: ECRM13516_0896, sgaB (ECRM13516_5153); ascorbate PTS system EIIC component: ulaA (ECRM13516_0895), ulaA_2 (ECRM13516_5154).
(2) L-Ascorbate 6-phosphate => 3-Dehydro-L-gulonate 6-phosphate. L-Ascorbate 6-phosphate + H2O <=> 3-Dehydro-L-gulonate 6-phosphate (R07677, EC 3.1.1.-). Catalysed by L-ascorbate 6-phosphate lactonase: yjfR (ECRM13516_5155).
(3) 3-Dehydro-L-gulonate 6-phosphate => L-Xylulose 5-phosphate. 3-Dehydro-L-gulonate 6-phosphate + H+ <=> L-Xylulose 5-phosphate + CO2 (R07125, EC 4.1.1.85). Catalysed by 3-dehydro-L-gulonate-6-phosphate decarboxylase: ulaD (ECRM13516_5151).
(4) L-Xylulose 5-phosphate => L-Ribulose 5-phosphate. L-Ribulose 5-phosphate <=> L-Xylulose 5-phosphate (R03244, EC 5.1.3.22). Catalysed by L-ribulose-5-phosphate 3-epimerase: sgaU (ECRM13516_5150).
(5) L-Ribulose 5-phosphate <=> D-Xylulose 5-phosphate (R05850, EC 5.1.3.4). Catalysed by L-ribulose-5-phosphate 4-epimerase: araD (ECRM13516_0065), sgaE (ECRM13516_5149).

Further reactions
* UDP-glucose => UDP-glucuronate. UDP-glucose + H2O + 2 NAD+ <=> UDP-glucuronate + 2 NADH + 2 H+ (R00286, EC 1.1.1.22). Catalysed by UDPglucose 6-dehydrogenase: ugd (ECRM13516_2617).
* beta-D-Glucuronoside => D-Glucuronate. H2O + beta-D-Glucuronoside <=> D-Glucuronate + Alcohol (R01478, EC 3.2.1.31). Catalysed by beta-glucuronidase: uidA (ECRM13516_2011).
* L-Galactose => L-Galactono-1,4-lactone. L-Galactose + NAD+ <=> L-Galactono-1,4-lactone + NADH + H+ (R07675, EC 1.1.1.122). Catalysed by D-threo-aldose 1-dehydrogenase: ECRM13516_5429.
* D-Glucarate <=> 5-Dehydro-4-deoxy-D-glucarate. D-Glucarate <=> 5-Dehydro-4-deoxy-D-glucarate + H2O (R02752, EC 4.2.1.40). Catalysed by glucarate dehydratase: ygcX (ECRM13516_3512).
* 5-Dehydro-4-deoxy-D-glucarate <=> 2-Hydroxy-3-oxopropanoate + Pyruvate. 5-Dehydro-4-deoxy-D-glucarate <=> Pyruvate + 2-Hydroxy-3-oxopropanoate (R02754, EC 4.1.2.20). Catalysed by 2-dehydro-3-deoxyglucarate aldolase: yhaF (ECRM13516_3890).
* 2-Hydroxy-3-oxopropanoate + Pyruvate <=> 2-Dehydro-3-deoxy-D-glucarate (R03277, EC 4.1.2.20). Catalysed by 2-dehydro-3-deoxyglucarate aldolase: yhaF.
* D-Glucarate <=> 2-Dehydro-3-deoxy-D-glucarate. D-Glucarate <=> 2-Dehydro-3-deoxy-D-glucarate + H2O (R08056, EC 4.2.1.40). Catalysed by glucarate dehydratase: ygcX.
* L-Galactonate => D-Tagaturonate. L-Galactonate + NAD+ <=> D-Tagaturonate + NADH + H+ (R12146, EC 1.1.1.414). Catalysed by L-galactonate 5-dehydrogenase: yjjN (ECRM13516_5331).
* D-Galactarate <=> 5-Dehydro-4-deoxy-D-glucarate. D-Galactarate <=> 5-Dehydro-4-deoxy-D-glucarate + H2O (R05608, EC 4.2.1.42). Catalysed by galactarate dehydratase: yhaG (ECRM13516_3893).

Compounds on the reference map, across all species
Pyruvate; 2-Oxoglutarate; UDP-glucose; Ascorbate; GDP-mannose; myo-Inositol; UDP-glucuronate; D-Glucuronate; D-Arabinose; D-Xylulose 5-phosphate; L-Arabinose; D-Galacturonate; 2,5-Dioxopentanoate; L-Arabinonate; D-Tagaturonate; UDP-D-galacturonate; 3-Dehydro-L-gulonate; D-Arabinono-1,4-lactone; 5-Dehydro-4-deoxy-D-glucarate; 2-Dehydro-3-deoxy-L-arabinonate; L-Gulonate; D-Glucarate; D-Arabinonate; D-Galactarate; L-Gulono-1,4-lactone; Monodehydroascorbate; L-Ribulose 5-phosphate; L-Arabinono-1,4-lactone; L-Galactono-1,4-lactone; 2-Hydroxy-3-oxopropanoate; Threonate; L-Galactose; GDP-L-galactose; D-Glucuronolactone; beta-D-Glucuronoside; 3-Dehydro-L-threonate; L-xylo-Hexulonolactone; L-Xylulose 5-phosphate; 2-Dehydro-3-deoxy-D-xylonate; 2-Dehydro-3-deoxy-D-glucarate; 1-Phospho-alpha-D-galacturonate; (4R,5S)-4,5,6-Trihydroxy-2,3-dioxohexanoate; D-Glucuronate 1-phosphate; L-Xylonate; L-Lyxonate; Dehydroascorbate; Dehydro-D-arabinono-1,4-lactone; 3-Dehydro-L-gulonate 6-phosphate; L-Gulose; L-Gulose 1-phosphate; GDP-L-gulose; beta-L-Galactose 1-phosphate; L-Galactonate; L-Ascorbate 6-phosphate; D-Galactaro-1,5-lactone; D-Galactaro-1,4-lactone; L-Galactono-1,5-lactone

Modules complete in this genome
* Ascorbate degradation, ascorbate => D-xylulose-5P (M00550)

Related pathways
* Citrate cycle (TCA cycle); Pentose and glucuronate interconversions; Fructose and mannose metabolism; Amino sugar and nucleotide sugar metabolism; Glyoxylate and dicarboxylate metabolism
